Sterol Biosynthesis in an organism or community that the file does not name
Subsystem of SRR9205705.asm1 (Gibbons-Lab/2021_microbiome_course_data), a genome-scale metabolic model of an organism or community that the file does not name. It holds 4 reactions and 1 gene.
The model file names no subsystems; reactions are grouped by the subsystem or pathway that their identifiers have in BiGG, VMH, KEGG or MetaCyc, so a group may be only a fragment of its pathway.

1. Hydroxymethylglutaryl CoA reductase, EC 1.1.1.34
   Coenzyme A + R Mevalonate + 2 Nicotinamide adenine dinucleotide phosphate <=> 2 H+ + Hydroxymethylglutaryl CoA + 2 Nicotinamide adenine dinucleotide phosphate - reduced  (cytosol)

2. Mevalonate kinase  atp, EC 2.7.1.36
   ATP + R Mevalonate => R 5 Phosphomevalonate + ADP + H+  (cytosol)
   Genes: k141_73_79

3. Phosphomevalonate kinase, EC 2.7.4.2
   R 5 Phosphomevalonate + ATP => R 5 Diphosphomevalonate + ADP  (cytosol)

4. Diphosphomevalonate decarboxylase, EC 4.1.1.33
   R 5 Diphosphomevalonate + ATP => ADP + CO2 + Isopentenyl diphosphate + Phosphate  (cytosol)